One subsystem of Lactobacillus amylolyticus DSM 11664 (Tjmoutinho/Lactobacillus), a genome-scale metabolic model of Lactobacillus amylolyticus DSM 11664: 18 reactions and 4 genes.
The model file names no subsystems; reactions are grouped by the subsystem or pathway that their identifiers have in BiGG, VMH, KEGG or MetaCyc, so a group may be only a fragment of its pathway.

reaction | equation | compartment | EC | gene rule | PMID
Dodecanoyl-[acyl-carrier protein]:malonyl-CoA C-acyltransferase(decarboxylating, oxoacyl- and enoyl-reducing) | NADH + 2 H+ + (2E)-Dodecenoyl-[acp] -> NAD + Dodecanoyl-ACP | cytosol | 1.3.1.9, 2.3.1.86 | 585524_._9_._peg_._392 | -
dodecanoyl-[acyl-carrier-protein]:malonyl-[acyl-carrier-protein] C-acyltransferase (decarboxylating) | Dodecanoyl-ACP + Malonyl-acyl-carrierprotein- -> CO2 + 3-oxotetradecanoyl-acp + ACP | cytosol | 2.3.1.179, 2.3.1.180, 2.3.1.41 | 585524_._9_._peg_._398 and 585524_._9_._peg_._402 | -
[Acyl-carrier-protein] acetyltransferase | CoA + H+ + hexadecanoyl-acp <-> Palmitoyl-CoA + ACP | cytosol | - | 585524_._9_._peg_._400 | -
Malonyl-CoA:[acyl-carrier-protein] S-malonyltransferase | H+ + Malonyl-CoA + ACP <-> CoA + Malonyl-acyl-carrierprotein- | cytosol | 2.3.1.39, 2.3.1.85, 2.3.1.86 | 585524_._9_._peg_._400 | -
butyryl-[acyl-carrier protein]:malonyl-[acyl-carrier-protein] C-acyltransferase (decarboxylating) | Butyryl-ACP + Malonyl-acyl-carrierprotein- -> CO2 + 3-Oxohexanoyl-[acp] + ACP | cytosol | 2.3.1.179, 2.3.1.180, 2.3.1.41 | 585524_._9_._peg_._398 and 585524_._9_._peg_._402 | -
acetyl-CoA:[acyl-carrier-protein] S-acetyltransferase | Acetyl-CoA + ACP <-> CoA + Acetyl-ACP | cytosol | 2.3.1.179, 2.3.1.180, 2.3.1.38 | 585524_._9_._peg_._398 and 585524_._9_._peg_._402 | -
Acyl-[acyl-carrier-protein]:malonyl-[acyl-carrier-protein] C-acyltransferase (decarboxylating) | Malonyl-acyl-carrierprotein- + Acetyl-ACP -> CO2 + Acetoacetyl-ACP + ACP | cytosol | 2.3.1.179, 2.3.1.180, 2.3.1.41 | 585524_._9_._peg_._398 and 585524_._9_._peg_._402 | -
hexanoyl-[acyl-carrier protein]:malonyl-[acyl-carrier-protein] C-acyltransferase (decarboxylating) | H+ + Hexanoyl-ACP + Malonyl-acyl-carrierprotein- -> CO2 + 3-oxooctanoyl-acp + ACP | cytosol | 2.3.1.179, 2.3.1.180, 2.3.1.41 | 585524_._9_._peg_._398 and 585524_._9_._peg_._402 | -
Decanoyl-[acyl-carrier protein]:malonyl-[acyl-carrier-protein] C-acyltransferase (decarboxylating) | Decanoyl-ACP + Malonyl-acyl-carrierprotein- -> CO2 + 3-oxododecanoyl-acp + ACP | cytosol | 2.3.1.179, 2.3.1.180, 2.3.1.41 | 585524_._9_._peg_._398 and 585524_._9_._peg_._402 | -
Tetradecanoyl-[acyl-carrier protein]:malonyl-[acyl-carrier-protein] C-acyltransferase (decarboxylating) | Myristoyl-ACP + Malonyl-acyl-carrierprotein- -> CO2 + 3-oxohexadecanoyl-acp + ACP | cytosol | 2.3.1.179, 2.3.1.180, 2.3.1.41 | 585524_._9_._peg_._398 and 585524_._9_._peg_._402 | -
Octanoyl-[acyl-carrier protein]:malonyl-[acyl-carrier-protein] C-acyltransferase (decarboxylating) | Octanoyl-ACP + Malonyl-acyl-carrierprotein- -> CO2 + 3-oxodecanoyl-acp + ACP | cytosol | 2.3.1.179, 2.3.1.180, 2.3.1.41 | 585524_._9_._peg_._398 and 585524_._9_._peg_._402 | -
Decanoyl-[acyl-carrier protein]:malonyl-CoA C-acyltransferase(decarboxylating, oxoacyl- and enoyl-reducing) | NADH + 2 H+ + (2E)-Decenoyl-[acp] -> NAD + Decanoyl-ACP | cytosol | 1.3.1.9, 2.3.1.86 | 585524_._9_._peg_._392 | -
Butyryl-[acyl-carrier protein]:malonyl-CoA C-acyltransferase(decarboxylating, oxoacyl- and enoyl-reducing) | NADH + 2 H+ + But-2-enoyl-[acyl-carrier protein] -> NAD + Butyryl-ACP | cytosol | 1.3.1.9, 2.3.1.86 | 585524_._9_._peg_._392 | -
rxn07579 | NADH + H+ + (2E)-Octadecenoyl-[acp] <-> NAD + Stearoyl-[acyl-carrier protein] | cytosol | 1.3.1.-, 1.3.1.9 | 585524_._9_._peg_._392 | -
Octanoyl-[acyl-carrier protein]:malonyl-CoA C-acyltransferase(decarboxylating, oxoacyl- and enoyl-reducing) | NADH + H+ + (2E)-Octenoyl-[acp] -> NAD + Octanoyl-ACP | cytosol | 1.3.1.9, 2.3.1.86 | 585524_._9_._peg_._392 | -
Hexadecanoyl-[acyl-carrier protein]:malonyl-CoA C-acyltransferase(decarboxylating, oxoacyl- and enoyl-reducing) | NADH + H+ + (2E)-Hexadecenoyl-[acp] -> NAD + hexadecanoyl-acp | cytosol | 1.3.1.9, 2.3.1.86 | 585524_._9_._peg_._392 | -
Tetradecanoyl-[acyl-carrier protein]:malonyl-CoA C-acyltransferase(decarboxylating, oxoacyl- and enoyl-reducing) | NADH + 2 H+ + (2E)-Tetradecenoyl-[acp] -> NAD + Myristoyl-ACP | cytosol | 1.3.1.9, 2.3.1.86 | 585524_._9_._peg_._392 | -
Hexanoyl-[acyl-carrier protein]:malonyl-CoA C-acyltransferase(decarboxylating, oxoacyl- and enoyl-reducing) | NADH + H+ + (2E)-Hexenoyl-[acp] -> NAD + Hexanoyl-ACP | cytosol | 1.3.1.9, 2.3.1.86 | 585524_._9_._peg_._392 | -

Subsystem: Fatty acid biosynthesis